Transport in Mycoplasmoides genitalium G37
Subsystem of 243273.25 (emmamglass/ProbioticsAndWomensHealth), a genome-scale metabolic model of Mycoplasmoides genitalium G37. It holds 42 reactions.
The model file names no subsystems; reactions are grouped by the subsystem or pathway that their identifiers have in BiGG, VMH, KEGG or MetaCyc, so a group may be only a fragment of its pathway.

- Deoxyadenosine [extracellular] <-> Deoxyadenosine [cytosol]. deoxyadenosine transport via diffusion (extracellular to periplasm), no gene assigned.
- Formate [extracellular] + Oxalate [extracellular] <-> Oxalate [cytosol] + Formate [cytosol]. TRANS-RXN-213.ce, no gene assigned.
- 2 H+ [extracellular] + Oxalate [extracellular] <-> 2 H+ [cytosol] + Oxalate [cytosol]. Oxalate transport via proton symport, no gene assigned.
- Mg [extracellular] <-> Mg [cytosol]. magnesium transport in/out via permease (no H+) (EC 1.A.35.-.-), no gene assigned.
- 2 NADPH [cytosol] + O2 [cytosol] + 14 H+ [cytosol] -> 2 H2O [extracellular] + 2 NADP [cytosol] + 12 H+ [extracellular]. Light_rxn_1, no gene assigned.
- PAN [extracellular] <-> PAN [cytosol]. Pantothenate transport via diffusion (extracellular to periplasm), no gene assigned.
- Riboflavin [extracellular] <-> Riboflavin [cytosol]. Riboflavin permease, no gene assigned.
- L-Tyrosine [extracellular] <-> L-Tyrosine [cytosol]. L-tyrosine transport via diffusion (extracellular to periplasm), no gene assigned.
- 2 L-Cysteine [extracellular] + 2 H+ [extracellular] <-> 2 H+ [cytosol] + 2 L-Cysteine [cytosol]. Cotransport of L-cysteine and H+, no gene assigned.
- 2 L-Methionine [extracellular] + 2 H+ [extracellular] <-> 2 L-Methionine [cytosol] + 2 H+ [cytosol]. Cotransport of L-methionine and H+, no gene assigned.
- Nicotinamide [extracellular] <-> Nicotinamide [cytosol]. Nicotinamide Transport, no gene assigned.
- BIOT [extracellular] <-> BIOT [cytosol]. TRANS-RXN0-240.cp, no gene assigned.
- Pyridoxol [extracellular] <-> Pyridoxol [cytosol]. Vitamin B6 Transport (Plasma Membrane), no gene assigned.
- 2 L-Histidine [extracellular] + 2 H+ [extracellular] <-> 2 L-Histidine [cytosol] + 2 H+ [cytosol]. Cotransport of L-histidine and H+, no gene assigned.
- 2 L-Alanine [extracellular] + 2 H+ [extracellular] <-> 2 L-Alanine [cytosol] + 2 H+ [cytosol]. Cotransport of L-alanine and H+, no gene assigned.
- L-Valine [extracellular] <-> L-Valine [cytosol]. Trans-Rxnbwi-115362.Ce.Maizeexp.Val_Val, no gene assigned.
- Sulfate [extracellular] + 2 Na+ [extracellular] <-> Sulfate [cytosol] + 2 Na+ [cytosol]. sulfate transport via sodium symport, no gene assigned.
- Sulfate [extracellular] + H+ [extracellular] <-> Sulfate [cytosol] + H+ [cytosol]. sulfate transport in via proton symport (EC 2.A.53.-.-), no gene assigned.
- 3 ADP [cytosol] + 3 Phosphate [extracellular] + 14 H+ [extracellular] <-> 3 H2O [cytosol] + 3 ATP [cytosol] + 11 H+ [cytosol]. Light_rxn_2, no gene assigned.
- L-Asparagine [extracellular] <-> L-Asparagine [cytosol]. Trans-Rxnbwi-115362.Ce.Maizeexp.Asn_Asn, no gene assigned.
- L-Tryptophan [extracellular] <-> L-Tryptophan [cytosol]. tryptophan uptake, no gene assigned.
- 2 H+ [extracellular] + 2 L-Leucine [extracellular] <-> 2 H+ [cytosol] + 2 L-Leucine [cytosol]. Cotransport of L-leucine and H+, no gene assigned.
- 2 Cl- [extracellular] + H+ [extracellular] <-> H+ [cytosol] + 2 Cl- [cytosol]. Chloride/Proton Antiport, no gene assigned.
- Folate [extracellular] <-> Folate [cytosol]. Folate Transport (Plasma Membrane), no gene assigned.
- L-Proline [extracellular] + Na+ [extracellular] <-> L-Proline [cytosol] + Na+ [cytosol]. Na+/Proline-L symporter (periplasm), no gene assigned.
- Phosphoenolpyruvate [cytosol] + D-Fructose [extracellular] -> Pyruvate [cytosol] + D-fructose-1-phosphate [cytosol]. D-fructose transport via PEP:Pyr PTS (periplasm), no gene assigned.
- H+ [extracellular] + Nitrate [extracellular] <-> H+ [cytosol] + Nitrate [cytosol]. nitrate transport in via proton symport, no gene assigned.
- Deoxycytidine [extracellular] <-> Deoxycytidine [cytosol]. deoxycytidine transport via diffusion (extracellular to periplasm), no gene assigned.
- 2 L-Phenylalanine [extracellular] + 2 H+ [extracellular] <-> 2 L-Phenylalanine [cytosol] + 2 H+ [cytosol]. Cotransport of L-phenylalanine and H+, no gene assigned.
- Citrulline [extracellular] <-> Citrulline [cytosol]. TRANS-RXN-227.cm, no gene assigned.
- H+ [extracellular] + Co2+ [extracellular] <-> H+ [cytosol] + Co2+ [cytosol]. cobalt (Co+2) transport out via proton antiport (periplasm), no gene assigned.
- Thiamin [extracellular] <-> Thiamin [cytosol]. Thiamine transport via diffusion (extracellular to periplasm), no gene assigned.
- Mn2+ [extracellular] <-> Mn2+ [cytosol]. manganese transport in via permease (no H+), no gene assigned.
- Ca2+ [extracellular] <-> Ca2+ [cytosol]. calcium (Ca+2) transport via diffusion (extracellular to periplasm), no gene assigned.
- 2 Glycine [extracellular] + 2 H+ [extracellular] <-> 2 Glycine [cytosol] + 2 H+ [cytosol]. Cotransport of L-glycine and H+, no gene assigned.
- L-Isoleucine [extracellular] + Na+ [extracellular] <-> L-Isoleucine [cytosol] + Na+ [cytosol]. L-Isoleucine Transport In Via Sodium Symport, no gene assigned.
- L-Threonine [extracellular] <-> L-Threonine [cytosol]. L-threonine transport via diffusion (extracellular to periplasm), no gene assigned.
- 2 L-Serine [extracellular] + 2 H+ [extracellular] <-> 2 L-Serine [cytosol] + 2 H+ [cytosol]. Cotransport of L-serine and H+, no gene assigned.
- L-Arginine [extracellular] + L-Glutamine [extracellular] <-> L-Arginine [cytosol] + L-Glutamine [cytosol]. sodium independent glutamine/arginine exchange, no gene assigned.
- D-Glucose [extracellular] + Phosphoenolpyruvate [cytosol] -> Pyruvate [cytosol] + D-glucose-6-phosphate [cytosol]. D-Glucose Transport Via Pep:Pyr Pts, no gene assigned.
- L-Glutamate [extracellular] + L-Aspartate [extracellular] <-> L-Glutamate [cytosol] + L-Aspartate [cytosol]. aspartate-glutamate peroxisomal shuttle, no gene assigned.
- L-Lysine [extracellular] + H+ [extracellular] <-> L-Lysine [cytosol] + H+ [cytosol]. L-Lysine Transport Out Via Proton Antiport Reversible, no gene assigned.